Biotin metabolism in Methanobrevibacter ruminantium (strain ATCC 35063 / DSM 1093 / JCM 13430 / M1)
Subsystem of Path2Models BMID000000141367, a genome-scale metabolic model of Methanobrevibacter ruminantium (strain ATCC 35063 / DSM 1093 / JCM 13430 / M1). It holds 9 reactions and 11 genes.
The model assigns no subsystems; reactions are grouped by the KEGG pathway of their KEGG reaction, so a group may be only a fragment of its pathway. Arrows are two-way because the pipeline did not curate directions.

- H(+) + AMP + Holo-[carboxylase] ⇌ biotinyl-5'-AMP + Apo-[carboxylase] in the intracellular. Biotinyl-5'-AMP:apo-[carboxylase] ligase (AMP-forming) (EC 6.3.4.10, 6.3.4.11, 6.3.4.15, 6.3.4.9), encoded by MRU_RS04275 [mru_0846].
- H(+) + ATP + biotin ⇌ diphosphate(3-) + biotinyl-5'-AMP in the intracellular. biotin:CoA ligase (AMP-forming) (EC 6.2.1.11, 6.3.4.10, 6.3.4.11, 6.3.4.15, 6.3.4.9), encoded by MRU_RS04275 [mru_0846].
- diphosphate(3-) + AMP + pimeloyl-CoA(5-) ⇌ CoA + pimelate(2-) + ATP in the intracellular. 6-Carboxyhyxanoate:CoA ligase (AMP-forming) (EC 6.2.1.14), encoded by bioW [mru_2041] or MetaCyc_GHDG_2100_MONOMER.
- 2 H(+) + dethiobiotin(1-) + 2 S-adenosyl-L-methionine + 2 e(-) + a sulfur acceptor ⇌ biotin + 2 5'-deoxyadenosine + 2 L-methionine zwitterion in the intracellular. dethiobiotin:sulfur sulfurtransferase (EC 2.8.1.6), encoded by hmdB [mru_0527] or bioB [mru_2087].
- 3 H(+) + dethiobiotin(1-) + ADP + phosphate ⇌ 7,8-diaminononanoate cation + CO(2) + ATP in the intracellular. 7,8-Diaminononanoate:carbon-dioxide cyclo-ligase (EC 6.3.3.3), encoded by bioD [mru_2086] or MetaCyc_GHDG_2148_MONOMER.
- H(+) + L-alanine zwitterion + pimeloyl-CoA(5-) ⇌ 8-amino-7-oxononanoic acid zwitterion + CoA + CO(2) in the intracellular. 6-Carboxyhexanoyl-CoA:L-alanine C-carboxyhexanoyltransferase (decarboxylating) (EC 2.3.1.47), encoded by MetaCyc_GHDG_2101_MONOMER.
- 8-amino-7-oxononanoic acid zwitterion + S-adenosyl-L-methionine ⇌ 7,8-diaminononanoate cation + S-adenosyl-4-methylthio-2-oxobutanoate in the intracellular. S-Adenosyl-L-methionine:8-amino-7-oxononanoate aminotransferase (EC 2.6.1.62), encoded by bioA [mru_2084] or MetaCyc_GHDG_2146_MONOMER.
- H(+) + NADPH + 3-Ketoglutaryl-[acp] methyl ester ⇌ NADP(+) + 3-Hydroxyglutaryl-[acp] methyl ester in the intracellular. 3-hydroxyglutaryl-[acp]-methyl-ester:NADP+ oxidoreductase (EC 1.1.1.100), encoded by MRU_RS08150 [mru_1630].
- H(+) + NADPH + 3-Ketopimeloyl-[acp] methyl ester ⇌ NADP(+) + 3-Hydroxypimeloyl-[acp] methyl ester in the intracellular. 3-hydroxypimeloyl-[acp]-methyl-ester:NADP+ oxidoreductase (EC 1.1.1.100), encoded by MRU_RS08150 [mru_1630].

Genes: MRU_RS04275, hmdB, bioB, bioD, MetaCyc_GHDG_2148_MONOMER, bioA, MetaCyc_GHDG_2146_MONOMER, bioW, MetaCyc_GHDG_2100_MONOMER, MRU_RS08150, MetaCyc_GHDG_2101_MONOMER